2014_05_13_model (marichards/methanococcus): Methane metabolism
Organism: an organism or community that the file does not name
11 reactions and 29 genes.
The model file names no subsystems; reactions are grouped by the subsystem or pathway that their identifiers have in BiGG, VMH, KEGG or MetaCyc, so a group may be only a fragment of its pathway.

reaction | equation | compartment | EC | gene rule | PMID
rxn07307_c0: (2R)-O-phospho-3-sulfolactate sulfo-lyase | Sulfite + Phosphoenolpyruvate => 2R-Phosphosulfolactate | cytosol | 4.4.1.19 | mmp0273 | -
rxn00786_c0: D-Fructose-1,6-bisphosphate D-glyceraldehyde-3-phosphate-lyase | D-fructose-1_6-bisphosphate <=> Glycerone-phosphate + Glyceraldehyde3-phosphate | cytosol | 4.1.2.13 | mmp0293 | -
rxn00549_c0: D-Fructose-1,6-bisphosphate 1-phosphohydrolase | H2O + D-fructose-1_6-bisphosphate => H + Phosphate + D-fructose-6-phosphate | cytosol | 3.1.3.11 | mmp0317 | -
rxn02480_c0: 5,10-Methenyltetrahydromethanopterin 10-hydrolase (decyclizing) | H2O + 5_10-Methenyltetrahydromethanopterin <=> H + 5-Formyl-H4MPT | cytosol | 3.5.4.27 | mmp1191 | -
rxn02431_c0: Formylmethanofuran:5,6,7,8-tetrahydromethanopterin | Methanofuran + 5-Formyl-H4MPT <=> H + H4MPT + Formylmethanofuran | cytosol | 2.3.1.101 | mmp1609 | -
rxn03020_c0: 5-Methyl-5,6,7,8-tetrahydromethanopterin:2-mercaptoethanesulfonate | 5-Methyl-H4MPT [cytosol] + CoM [cytosol] + 2 Na [cytosol] <=> Methyl_CoM [cytosol] + H4MPT [cytosol] + 2 Na [extracellular space] | several | 2.1.1.86 | mmp1565 or (mmp1564 or mmp1565) or mmp1567 or mmp1563 or mmp1562 or mmp1566 or mmp1560 or mmp1561 | -
rxn03127_c0: 2-(Methylthio)ethanesulfonate:N-(7-thioheptanoyl)-3-O- | Methyl_CoM + HTP <=> CoM-S-S-CoB + EX_Methane | cytosol | 2.8.4.1 | mmp1555 or mmp1559 or mmp1558 | -
rxn03126_c0: Coenzyme B:coenzyme M:methanophenazine oxidoreductase | CoM-S-S-CoB + Dihydromethanophenazine => CoM + Methanophenazine + HTP | cytosol | 1.8.98.1 | (mmp01054 or mmp01154) or (mmp01155 or mmp01053) or (mmp01697 or mmp0825) | -
rxn03899_c0: rxn03899 | H2O + NAD + CH33NO => NADH + O2 + CH33N | cytosol | 1.14.13.148, 1.14.13.8 | - | -
rxn06299_c0: Hydrogen:(acceptor) oxidoreductase | H2 + Coenzyme_F420 <=> Reduced_coenzyme_F420 | cytosol | 1.12.98.1 | mmp820 or mmp1385 or mmp817 or mmp818 or mmp1384 or mmp1382 | -
rxn03085_c0: 5,10-Methylenetetrahydromethanopterin:coenzyme-F420 oxidoreductase | Reduced_coenzyme_F420 + 5_10-Methylenetetrahydromethanopterin <=> 5-Methyl-H4MPT + Coenzyme_F420 | cytosol | 1.5.98.2, 1.5.99.11 | mmp0058 | -